type I lipoteichoic acid biosynthesis (S. aureus) in an organism or community that the file does not name
Subsystem of filtered-Reactions.tbl (DriesClose/Validation-PaRMMoSaHN), a genome-scale metabolic model of an organism or community that the file does not name. It holds 15 reactions and 4 genes.

reaction | equation | compartment | EC | gene rule | PMID
rxn00213_c0: UTP:alpha-D-glucose-1-phosphate uridylyltransferase | UTP + Glucose-1-phosphate <=> PPi + UDP-glucose | cytosol | 2.7.7.64, 2.7.7.9 | HFBJIN_06170 or HFBJIN_08905 or HFBJIN_23445 | -
rxn06139_c0: ATP:1,2-diacylglycerol 3-phosphotransferase | ATP + 1,2-Diacyl-sn-glycerol <=> ADP + 1,2-diacyl-sn-glycerol 3-phosphate | cytosol | 2.7.1.107 | HFBJIN_03130 | -
rxn08294_c0: diacylglycerol kinase (n-C12:0) | ATP + 1,2-Diacyl-sn-glycerol didodecanoyl => ADP + 1,2-didodecanoyl-sn-glycerol 3-phosphate | cytosol | 2.7.1.107 | HFBJIN_03130 | -
rxn08295_c0: diacylglycerol kinase (n-C14:0) | ATP + 1,2-Diacyl-sn-glycerol ditetradecanoyl => ADP + 1,2-ditetradecanoyl-sn-glycerol 3-phosphate | cytosol | 2.7.1.107 | HFBJIN_03130 | -
rxn08296_c0: diacylglycerol kinase (n-C14:1) | ATP + 1,2-Diacyl-sn-glycerol ditetradec-7-enoyl => ADP + 1,2-ditetradec-7-enoyl-sn-glycerol 3-phosphate | cytosol | 2.7.1.107 | HFBJIN_03130 | -
rxn08297_c0: diacylglycerol kinase (n-C16:0) | ATP + 1,2-Diacyl-sn-glycerol dihexadecanoyl => ADP + 1,2-dihexadecanoyl-sn-glycerol 3-phosphate | cytosol | 2.7.1.107 | HFBJIN_03130 | -
rxn08298_c0: diacylglycerol kinase (n-C16:1) | ATP + 1,2-Diacyl-sn-glycerol dihexadec-9-enoyl => ADP + 1,2-dihexadec-9-enoyl-sn-glycerol 3-phosphate | cytosol | 2.7.1.107 | HFBJIN_03130 | -
rxn08299_c0: diacylglycerol kinase (n-C18:0) | ATP + 1,2-Diacyl-sn-glycerol dioctadecanoyl => ADP + 1,2-dioctadecanoyl-sn-glycerol 3-phosphate | cytosol | 2.7.1.107 | HFBJIN_03130 | -
rxn08300_c0: diacylglycerol kinase (n-C18:1) | ATP + 1,2-Diacyl-sn-glycerol dioctadec-11-enoyl => ADP + 1,2-dioctadec-11-enoyl-sn-glycerol 3-phosphate | cytosol | 2.7.1.107 | HFBJIN_03130 | -
rxn10253_c0: isoheptadecanoyl-Diacylglycerol kinase | ATP + 1,2-Diisoheptadecanoyl-sn-glycerol => ADP + 1,2-diisoheptadecanoyl-sn-glycerol 3-phosphate | cytosol | 2.7.1.107 | HFBJIN_03130 | -
rxn10254_c0: anteisoheptadecanoyl-Diacylglycerol kinase | ATP + 1,2-Dianteisoheptadecanoyl-sn-glycerol => ADP + 1,2-dianteisoheptadecanoyl-sn-glycerol 3-phosphate | cytosol | 2.7.1.107 | HFBJIN_03130 | -
rxn10255_c0: isotetradecanoyl-Diacylglycerol kinase | ATP + 1,2-Diisotetradecanoyl-sn-glycerol => ADP + 1,2-diisotetradecanoyl-sn-glycerol 3-phosphate | cytosol | 2.7.1.107 | HFBJIN_03130 | -
rxn10256_c0: isopentadecanoyl-Diacylglycerol kinase | ATP + 1,2-Diisopentadecanoyl-sn-glycerol => ADP + 1,2-diisopentadecanoyl-sn-glycerol 3-phosphate | cytosol | 2.7.1.107 | HFBJIN_03130 | -
rxn10257_c0: anteisopentadecanoyl-Diacylglycerol kinase | ATP + 1,2-Dianteisopentadecanoyl-sn-glycerol => ADP + 1,2-dianteisopentadecanoyl-sn-glycerol 3-phosphate | cytosol | 2.7.1.107 | HFBJIN_03130 | -
rxn10258_c0: isohexadecanoyl-Diacylglycerol kinase | ATP + 1,2-Diisohexadecanoyl-sn-glycerol => ADP + 1,2-diisohexadecanoyl-sn-glycerol 3-phosphate | cytosol | 2.7.1.107 | HFBJIN_03130 | -

Genes: HFBJIN_06170, HFBJIN_08905, HFBJIN_23445, HFBJIN_03130